One subsystem of AGORA2 Yersinia enterocolitica subsp palearctica PhRBD Ye1, a genome-scale metabolic model of Yersinia enterocolitica subsp palearctica PhRBD Ye1, version 2.01: 5 reactions and 10 genes.

1. 4 Hydroxybenzaldehyde NADP oxidoreductase
   4-Hydroxybenzaldehyde (iJN746) + H2O + NADP+ => 4-hydroxybenzoate + 2 H+ + NADPH  (cytosol)
   Genes: WP_005157070.1

2. 4 hydroxybenzoate carboxy lyase phenol forming
   4-hydroxybenzoate + H+ <=> CO2 + Phenol  (cytosol)
   Genes: WP_005156446.1 or IOK_RS18310

3. 4-Nitrophenyl phosphate phosphohydrolase, EC 3.1.3.1, 3.1.3.2, 3.1.3.41
   4-nitrophenyl phosphate(2-) + H2O => H+ + phosphate + 4-Hydroxynitrobenzene, p-Nitrophenol  (cytosol)
   Genes: (IOK_RS10725 or WP_005160894.1 or IOK_RS0119100) or WP_005161096.1

4. Acylamide aminohydrolase, EC 3.5.1.4
   Benzamide + H2O => benzoate + Ammonium  (cytosol)
   Genes: IOK_RS03105 or IOK_RS03495

5. Dihydrophloroglucinol hydrolase
   Dihydrophloroglucinol + H2O <=> 3-Hydroxy-5-oxohexanoate + H+  (cytosol)
   Genes: IOK_RS16155

Subsystem: Aminobenzoate degradation